One subsystem of 225992.5 (emmamglass/ProbioticsAndWomensHealth), a genome-scale metabolic model of Comamonas kerstersii: 11 reactions and 6 genes.
The model file names no subsystems; reactions are grouped by the subsystem or pathway that their identifiers have in BiGG, VMH, KEGG or MetaCyc, so a group may be only a fragment of its pathway.
The model names genes by KEGG entries, such as dia:Dtpsy_1592. These are probably homologs, not this organism's own genes.

1. 1,3,4,6-Tetrachloro-1,4-cyclohexadiene chlorohydrolase, EC 3.8.1.5
   1,3,4,6-Tetrachloro-1,4-cyclohexadiene + H2O <=> H+ + Cl- + 2,4,5-Trichloro-2,5-cyclohexadiene-1-ol  (cytosol)
   Genes: dia:Dtpsy_1592

2. LINB2-RXN, EC 3.8.1.5
   2,4,5-Trichloro-2,5-cyclohexadiene-1-ol + H2O <=> Cl- + 2,5-Dichloro-2,5-cyclohexadiene-1,4-diol + H+  (cytosol)
   Genes: dia:Dtpsy_1592

3. beta-hexachlorocyclohexane halidohydrolase, EC 3.8.1.5
   beta-BHC + H2O <=> beta-2,3,4,5,6-Pentachlorocyclohexanol + H+ + Cl-  (cytosol)
   Genes: dia:Dtpsy_1592

4. beta-2,3,4,5,6-Pentachlorocyclohexanol halidohydrolase, EC 3.8.1.5
   H2O + beta-2,3,4,5,6-Pentachlorocyclohexanol <=> beta-2,3,5,6-Tetrachloro-1,4-cyclohexanediol + H+ + Cl-  (cytosol)
   Genes: dia:Dtpsy_1592

5. Chloroacetic acid halidohydrolase, EC 3.8.1.2, 3.8.1.3
   Chloroacetic acid + H2O <=> H+ + Cl- + Glycolate  (cytosol)
   Genes: mhey:H2LOC_016615

6. rxn03706, EC 1.13.11.2
   4-Chlorocatechol + O2 => 5-Chloro-2-hydroxymuconic semialdehyde + H+  (cytosol)
   Genes: nno:NONO_c44050

7. 4-carboxymethylenebut-2-en-4-olide lactonohydrolase, EC 3.1.1.45
   trans-4-Carboxymethylenebut-2-en-4-olide + H2O <=> Maleylacetate + H+  (cytosol)
   Genes: llu:AKJ09_01258 or cke:B5M06_04965 or xba:C7S18_18470

8. 4-Carboxymethylenebut-2-en-4-olide lactonohydrolase, EC 3.1.1.45
   4-Carboxymethylenebut-2-en-4-olide + H2O <=> H+ + Maleylacetate  (cytosol)
   Genes: llu:AKJ09_01258 or cke:B5M06_04965 or xba:C7S18_18470

9. 4-carboxymethylenebut-2-en-4-olide lactonohydrolase, EC 3.1.1.45
   2,5-Dichloro-carboxymethylenebut-2-en-4-olide + H2O => 2,5-Dichloro-4-oxohex-2-enedioate + H+  (cytosol)
   Genes: llu:AKJ09_01258 or cke:B5M06_04965 or xba:C7S18_18470

10. 2,3,5-trichlorodienelactone lactonohydrolase, EC 3.1.1.45
   2,3,5-Trichlorodienelactone + H2O => 2,3,5-Trichloromaleylacetate + H+  (cytosol)
   Genes: llu:AKJ09_01258 or cke:B5M06_04965 or xba:C7S18_18470

11. Protoanemonin lactonohydrolase, EC 3.1.1.45
   Protoanemonin + H2O <=> cis-Acetylacrylate + H+  (cytosol)
   Genes: llu:AKJ09_01258 or cke:B5M06_04965 or xba:C7S18_18470

Genes: dia:Dtpsy_1592, nno:NONO_c44050, llu:AKJ09_01258, cke:B5M06_04965, xba:C7S18_18470, mhey:H2LOC_016615

Subsystem: Chlorocyclohexane and chlorobenzene degradation